One subsystem of TEST_PS_utrecht_gapfilled_RCH2-galactose (NJPBioInfoProjects/bf768_final_project_psimiae_database), a genome-scale metabolic model of an organism or community that the file does not name: 3 reactions.
The model file names no subsystems; reactions are grouped by the subsystem or pathway that their identifiers have in BiGG, VMH, KEGG or MetaCyc, so a group may be only a fragment of its pathway.

- ATP + D-fructose-6-phosphate => H+ + D-fructose-1,6-bisphosphate + ADP in the cytosol. ATP:D-fructose-6-phosphate 1-phosphotransferase (EC 2.7.1.11), no gene assigned. Rhea 16112; KEGG R00756; MetaNetX MNXR138694.
- D-fructose-1,6-bisphosphate => Glycerone-phosphate + Glyceraldehyde3-phosphate in the cytosol. D-fructose-1,6-bisphosphate D-glyceraldehyde-3-phosphate-lyase (glycerone-phosphate-forming) (EC 4.1.2.13), no gene assigned. Rhea 14732; KEGG R01068; MetaNetX MNXR99459.
- GSH + Formaldehyde <=> S-(Hydroxymethyl)glutathione in the cytosol. S-(hydroxymethyl)glutathione synthase (EC 4.4.1.22), no gene assigned. Rhea 22491, 22489; KEGG R06982; MetaNetX MNXR99239.

Subsystem: Methane metabolism